bin_141 (David-Lee86/min-com-choc): glutathione-peroxide redox reactions
Organism: an organism or community that the file does not name
3 reactions and 1 gene.

1. PHGPX (1.11.1.12-RXN)
   2 glutathione + a hydroperoxy-fatty-acyl-[lipid] => glutathione disulfide + a hydroxy-fatty-acyl-[lipid] + H2O  (cytosol)

2. glutathione:NADP+ oxidoreductase (GLUTATHIONE-REDUCT-NADPH-RXN)
   glutathione disulfide + NADPH + H+ => 2 glutathione + NADP+  (cytosol)

3. Glutathione:hydrogen-peroxide oxidoreductase (GLUTATHIONE-PEROXIDASE-RXN)
   2 glutathione + hydrogen peroxide => glutathione disulfide + 2 H2O  (cytosol)
   Genes: bin_141_contig3_21385_21783_+